One subsystem of AGORA2 Sarcina nov ERR1203929, a genome-scale metabolic model of Sarcina nov ERR1203929, version 2.01: 4 reactions and 4 genes.

1. Dimethylallyltranstransferase, EC 2.5.1.1
   Dimethylallyl diphosphate + Isopentenyl diphosphate => Geranyl diphosphate + Diphosphate  (cytosol)
   Genes: unknown genes and ERR1203929.contigs.RAST.CDS.1300
   Rhea 22411; KEGG R01658; MetaNetX MNXR97512

2. Geranyltranstransferase, EC 2.5.1.10
   Geranyl diphosphate + Isopentenyl diphosphate => Farnesyl diphosphate + Diphosphate  (cytosol)
   Genes: ERR1203929.contigs.RAST.CDS.1300 and unknown genes
   Rhea 19364; KEGG R02003; MetaNetX MNXR99634

3. Farnesyltranstransferase, EC 2.5.1.29
   Farnesyl diphosphate + Isopentenyl diphosphate => 2-trans,6-trans,10-trans-geranylgeranyl diphosphate(3-) + Diphosphate  (cytosol)
   Genes: ERR1203929.contigs.RAST.CDS.823
   MetaNetX MNXR55435

4. Farnesyltranstransferase (Trans, Trans, Cis-Geranylgeranyl Diphosphate-Generating), EC 2.5.1.-
   Farnesyl diphosphate + Isopentenyl diphosphate => Diphosphate + trans,trans,cis-Geranylgeranyl diphosphate  (cytosol)
   Genes: ERR1203929.contigs.RAST.CDS.719 or ERR1203929.contigs.RAST.CDS.365
   MetaNetX MNXR99666

Genes: ERR1203929.contigs.RAST.CDS.1300, ERR1203929.contigs.RAST.CDS.823, ERR1203929.contigs.RAST.CDS.719, ERR1203929.contigs.RAST.CDS.365

Subsystem: Cholesterol metabolism